One subsystem of Pichia pastoris (opencobra/cobratoolbox), a genome-scale metabolic model of Komagataella pastoris: 13 reactions and 8 genes.

reaction | equation | compartment | EC | gene rule | PMID
5,10-methylenetetrahydrofolate:NAD+ oxidoreductase | NAD+_C21H28N7O14P2 + 5,10-Methylenetetrahydrofolate_C20H23N7O6 <=> NADH_C21H29N7O14P2 + 5,10-Methenyltetrahydrofolate_C20H22N7O6 | cytoplasm | - | PAS_chr1-3_0220 | -
5,10-methylenetetrahydrofolate:NAD+ oxidoreductase | NADP+_C21H29N7O17P3 + 5,10-Methylenetetrahydrofolate_C20H23N7O6 <=> NADPH_C21H30N7O17P3 + 5,10-Methenyltetrahydrofolate_C20H22N7O6 | cytoplasm | - | PAS_chr1-3_0220 | -
S-Aminomethyldihydrolipoylprotein:(6S)-tetrahydrofolate | H2O_H2O + 5,10-Methenyltetrahydrofolate_C20H22N7O6 => 5-Formyltetrahydrofolate_C20H23N7O7 | cytoplasm | - | - | -
5-Formyltetrahydrofolate cyclo-ligase (ADP-forming) | ATP_C10H16N5O13P3 + H+_H + 5-Formyltetrahydrofolate_C20H23N7O7 => ADP_C10H15N5O10P2 + Orthophosphate_H3PO4 + 5,10-Methenyltetrahydrofolate_C20H22N7O6 | cytoplasm | - | - | -
5-methyltetrahydrofolate:NADP+ oxidoreductase | H+_H + NADPH_C21H30N7O17P3 + 5,10-Methylenetetrahydrofolate_C20H23N7O6 => NADP+_C21H29N7O17P3 + 5-Methyltetrahydrofolate_C20H25N7O6 | cytoplasm | - | PAS_chr2-2_0145 or PAS_chr2-2_0182 | -
10-formyltetrahydrofolate:NADP+ oxidoreductase | H2O_H2O + NADP+_C21H29N7O17P3 + 10-Formyltetrahydrofolate_C20H23N7O7 => H+_H + CO2_CO2 + NADPH_C21H30N7O17P3 + Tetrahydrofolate_C19H23N7O6 | cytoplasm | - | - | -
5,10-Methylenetetrahydrofolate:glycine hydroxymethyltransferase | H2O_H2O + Glycine_C2H5NO2 + 5,10-Methylenetetrahydrofolate_C20H23N7O6 <=> L-Serine_C3H7NO3 + Tetrahydrofolate_C19H23N7O6 | cytoplasm | - | PAS_chr4_0415 | -
Formate:tetrahydrofolate ligase (ADP-forming) | ATP_C10H16N5O13P3 + Formate_CH2O2 + Tetrahydrofolate_C19H23N7O6 => ADP_C10H15N5O10P2 + Orthophosphate_H3PO4 + 10-Formyltetrahydrofolate_C20H23N7O7 | cytoplasm | - | PAS_chr1-4_0632 | -
5,10-methylenetetrahydrofolate:NAD+ oxidoreductase | NADP+_C21H29N7O17P3 + 5,10-Methylenetetrahydrofolate_C20H23N7O6 <=> NADPH_C21H30N7O17P3 + 5,10-Methenyltetrahydrofolate_C20H22N7O6 | mitochondria | - | PAS_chr1-3_0220 | -
S-Aminomethyldihydrolipoylprotein:(6S)-tetrahydrofolate | H2O_H2O + 5,10-Methenyltetrahydrofolate_C20H22N7O6 => 5-Formyltetrahydrofolate_C20H23N7O7 | mitochondria | - | PAS_chr2-2_0492 | -
5-Formyltetrahydrofolate cyclo-ligase (ADP-forming) | H+_H + ATP_C10H16N5O13P3 + 5-Formyltetrahydrofolate_C20H23N7O7 => ADP_C10H15N5O10P2 + Orthophosphate_H3PO4 + 5,10-Methenyltetrahydrofolate_C20H22N7O6 | mitochondria | - | PAS_chr4_0247 | -
10-formyltetrahydrofolate:NADP+ oxidoreductase | H2O_H2O + NADP+_C21H29N7O17P3 + 10-Formyltetrahydrofolate_C20H23N7O7 => H+_H + CO2_CO2 + NADPH_C21H30N7O17P3 + Tetrahydrofolate_C19H23N7O6 | mitochondria | - | - | -
5,10-Methylenetetrahydrofolate:glycine hydroxymethyltransferase | H2O_H2O + Glycine_C2H5NO2 + 5,10-Methylenetetrahydrofolate_C20H23N7O6 <=> Tetrahydrofolate_C19H23N7O6 + L-Serine_C3H7NO3 | mitochondria | - | PAS_chr4_0587 | -

Genes: PAS_chr1-3_0220, PAS_chr2-2_0145, PAS_chr2-2_0182, PAS_chr4_0415, PAS_chr4_0587, PAS_chr2-2_0492, PAS_chr4_0247, PAS_chr1-4_0632

Subsystem: One carbon pool by folate